pyridoxal 5'-phosphate salvage I in an organism or community that the file does not name
Subsystem of akk_GCF_000020225.1 (Zhangjyfree/fast-mic-manuscript), a genome-scale metabolic model of an organism or community that the file does not name. It holds 5 reactions and 1 gene.

reaction | equation | compartment | EC | gene rule | PMID
rxn00208_c0: Pyridoxamine-5'-phosphate:oxygen oxidoreductase (deaminating) | H2O + O2 + Pyridoxamine phosphate → H2O2 + NH3 + Pyridoxal phosphate | cytosol | 1.4.3.5 | NC_010655_1_1264 | -
rxn09071_c0: pyridoxine 5'-phosphate oxidase (anaerboic | NAD + Pyridoxine phosphate ⇌ H+ + NADH + Pyridoxal phosphate | cytosol | 1.4.3.5 | NC_010655_1_1264 | -
rxn00209_c0: Pyridoxine 5-phosphate:oxygen oxidoreductase (deaminating) | O2 + Pyridoxine phosphate → H2O2 + Pyridoxal phosphate | cytosol | 1.4.3.5 | NC_010655_1_1264 | -
rxn01251_c0: Pyridoxamine:oxygen oxidoreductase (deaminating) | H2O + O2 + PM → H2O2 + NH3 + Pyridoxal | cytosol | 1.4.3.5 | NC_010655_1_1264 | -
rxn01252_c0: Pyridoxine:oxygen oxidoreductase (deaminating) | O2 + Pyridoxol → H2O2 + Pyridoxal | cytosol | 1.4.3.5 | NC_010655_1_1264 | -